One subsystem of Model Exported from COBRA Toolbox (hongzhonglu/yeast_GEM_multi_omics_analysis), a genome-scale metabolic model of Saccharomyces cerevisiae S288C: 166 reactions and 17 genes (part 1 of 2).

1. alcohol dehydrogenase (glycerol, NADP)
   D-glyceraldehyde + H+ + NADPH -> glycerol + NADP(+)  (cytoplasm)
   Genes: YPR1 [YDR368W] or GRE3 [YHR104W]

2. glycerol-3-phosphatase
   glycerol 3-phosphate + H2O -> glycerol + phosphate  (cytoplasm)
   Genes: GPP2 [YER062C] or GPP1 [YIL053W]

3. glycerol-3-phosphate acyltransferase (16:0), ER membrane
   2 H+ + palmitoyl-CoA + glycerol 3-phosphate -> CoA + 1-acyl-sn-glycerol 3-phosphate (16:0)  (cytoplasm)
   Genes: SCT1 [YBL011W] or GPT2 [YKR067W]
   Note: model.S(1281,1000) curated (PR #222)

4. 1-acyl-sn-glycerol-3-phosphate acyltransferase (1-16:0, 2-16:1), ER membrane
   palmitoleoyl-CoA(4-) + 1-acyl-sn-glycerol 3-phosphate (16:0) -> CoA + phosphatidate (1-16:0, 2-16:1)  (cytoplasm)
   Genes: ALE1 [YOR175C]

5. glycerol-3-phosphate acyltransferase (16:1), ER membrane
   2 H+ + palmitoleoyl-CoA(4-) + glycerol 3-phosphate -> CoA + 1-acyl-sn-glycerol 3-phosphate (16:1)  (cytoplasm)
   Genes: SCT1 [YBL011W] or GPT2 [YKR067W]
   Note: model.S(1281,1001) curated (PR #222)

6. 1-acyl-sn-glycerol-3-phosphate acyltransferase (1-16:1, 2-16:1), ER membrane
   palmitoleoyl-CoA(4-) + 1-acyl-sn-glycerol 3-phosphate (16:1) -> CoA + phosphatidate (1-16:1, 2-16:1)  (cytoplasm)
   Genes: ALE1 [YOR175C]

7. PA phosphatase (1-16:1, 2-16:1), ER membrane
   H2O + phosphatidate (1-16:1, 2-16:1) -> 2 H+ + phosphate + diglyceride (1-16:1, 2-16:1)  (cytoplasm)
   Genes: PAH1 [YMR165C]
   Note: model.S(1281,1038) curated (PR #222)

8. diacylglycerol acyltransferase (1-16:1, 2-16:1, 3-16:1), ER membrane
   palmitoleoyl-CoA(4-) + diglyceride (1-16:1, 2-16:1) -> CoA + triglyceride (1-16:1, 2-16:1, 3-16:1)  (cytoplasm)
   Genes: ARE1 [YCR048W] or ARE2 [YNR019W] or DGA1 [YOR245C]

9. PE (1-16:0, 2-16:1) diacylglycerol (1-16:1, 2-16:1) acyltransferase, ER membrane
   diglyceride (1-16:1, 2-16:1) + phosphatidylethanolamine (1-16:0, 2-16:1) <-> triglyceride (1-16:1, 2-16:1, 3-16:1) + 1-acylglycerophosphoethanolamine (16:0)  (cytoplasm)
   Genes: LRO1 [YNR008W]

10. PE (1-16:1, 2-16:1) diacylglycerol (1-16:1, 2-16:1) acyltransferase, ER membrane
   diglyceride (1-16:1, 2-16:1) + phosphatidylethanolamine (1-16:1, 2-16:1) <-> triglyceride (1-16:1, 2-16:1, 3-16:1) + 1-acylglycerophosphoethanolamine (16:1)  (cytoplasm)
   Genes: LRO1 [YNR008W]

11. PE (1-18:0, 2-16:1) diacylglycerol (1-16:1, 2-16:1) acyltransferase, ER membrane
   diglyceride (1-16:1, 2-16:1) + phosphatidylethanolamine (1-18:0, 2-16:1) <-> triglyceride (1-16:1, 2-16:1, 3-16:1) + 1-acylglycerophosphoethanolamine (18:0)  (cytoplasm)
   Genes: LRO1 [YNR008W]

12. PE (1-18:1, 2-16:1) diacylglycerol (1-16:1, 2-16:1) acyltransferase, ER membrane
   diglyceride (1-16:1, 2-16:1) + phosphatidylethanolamine (1-18:1, 2-16:1) <-> triglyceride (1-16:1, 2-16:1, 3-16:1) + 1-acylglycerophosphoethanolamine (18:1)  (cytoplasm)
   Genes: LRO1 [YNR008W]

13. PC (1-16:0, 2-16:1) diacylglycerol (1-16:1, 2-16:1) acyltransferase, ER membrane
   diglyceride (1-16:1, 2-16:1) + phosphatidylcholine (1-16:0, 2-16:1) <-> triglyceride (1-16:1, 2-16:1, 3-16:1) + 1-acylglycerophosphocholine (16:0)  (cytoplasm)
   Genes: LRO1 [YNR008W]

14. PC (1-16:1, 2-16:1) diacylglycerol (1-16:1, 2-16:1) acyltransferase, ER membrane
   diglyceride (1-16:1, 2-16:1) + phosphatidylcholine (1-16:1, 2-16:1) <-> triglyceride (1-16:1, 2-16:1, 3-16:1) + 1-acylglycerophosphocholine (16:1)  (cytoplasm)
   Genes: LRO1 [YNR008W]

15. PC (1-18:0, 2-16:1) diacylglycerol (1-16:1, 2-16:1) acyltransferase, ER membrane
   diglyceride (1-16:1, 2-16:1) + phosphatidylcholine (1-18:0, 2-16:1) <-> triglyceride (1-16:1, 2-16:1, 3-16:1) + 1-acylglycerophosphocholine (18:0)  (cytoplasm)
   Genes: LRO1 [YNR008W]

16. PC (1-18:1, 2-16:1) diacylglycerol (1-16:1, 2-16:1) acyltransferase, ER membrane
   diglyceride (1-16:1, 2-16:1) + phosphatidylcholine (1-18:1, 2-16:1) <-> triglyceride (1-16:1, 2-16:1, 3-16:1) + 1-acylglycerophosphocholine (18:1)  (cytoplasm)
   Genes: LRO1 [YNR008W]

17. PC (1-18:1, 2-16:1) diacylglycerol (1-16:0, 2-16:1) acyltransferase, ER membrane
   diglyceride (1-16:0, 2-16:1) + phosphatidylcholine (1-18:1, 2-16:1) <-> triglyceride (1-16:0, 2-16:1, 3-16:1) + 1-acylglycerophosphocholine (18:1)  (cytoplasm)
   Genes: LRO1 [YNR008W]

18. PE (1-16:0, 2-16:1) diacylglycerol (1-16:0, 2-16:1) acyltransferase, ER membrane
   diglyceride (1-16:0, 2-16:1) + phosphatidylethanolamine (1-16:0, 2-16:1) <-> triglyceride (1-16:0, 2-16:1, 3-16:1) + 1-acylglycerophosphoethanolamine (16:0)  (cytoplasm)
   Genes: LRO1 [YNR008W]

19. PE (1-16:1, 2-16:1) diacylglycerol (1-16:0, 2-16:1) acyltransferase, ER membrane
   diglyceride (1-16:0, 2-16:1) + phosphatidylethanolamine (1-16:1, 2-16:1) <-> triglyceride (1-16:0, 2-16:1, 3-16:1) + 1-acylglycerophosphoethanolamine (16:1)  (cytoplasm)
   Genes: LRO1 [YNR008W]

20. PE (1-18:0, 2-16:1) diacylglycerol (1-16:0, 2-16:1) acyltransferase, ER membrane
   diglyceride (1-16:0, 2-16:1) + phosphatidylethanolamine (1-18:0, 2-16:1) <-> triglyceride (1-16:0, 2-16:1, 3-16:1) + 1-acylglycerophosphoethanolamine (18:0)  (cytoplasm)
   Genes: LRO1 [YNR008W]

21. PE (1-18:1, 2-16:1) diacylglycerol (1-16:0, 2-16:1) acyltransferase, ER membrane
   diglyceride (1-16:0, 2-16:1) + phosphatidylethanolamine (1-18:1, 2-16:1) <-> triglyceride (1-16:0, 2-16:1, 3-16:1) + 1-acylglycerophosphoethanolamine (18:1)  (cytoplasm)
   Genes: LRO1 [YNR008W]

22. PC (1-16:0, 2-16:1) diacylglycerol (1-16:0, 2-16:1) acyltransferase, ER membrane
   diglyceride (1-16:0, 2-16:1) + phosphatidylcholine (1-16:0, 2-16:1) <-> triglyceride (1-16:0, 2-16:1, 3-16:1) + 1-acylglycerophosphocholine (16:0)  (cytoplasm)
   Genes: LRO1 [YNR008W]

23. PC (1-16:1, 2-16:1) diacylglycerol (1-16:0, 2-16:1) acyltransferase, ER membrane
   diglyceride (1-16:0, 2-16:1) + phosphatidylcholine (1-16:1, 2-16:1) <-> triglyceride (1-16:0, 2-16:1, 3-16:1) + 1-acylglycerophosphocholine (16:1)  (cytoplasm)
   Genes: LRO1 [YNR008W]

24. PC (1-18:0, 2-16:1) diacylglycerol (1-16:0, 2-16:1) acyltransferase, ER membrane
   diglyceride (1-16:0, 2-16:1) + phosphatidylcholine (1-18:0, 2-16:1) <-> triglyceride (1-16:0, 2-16:1, 3-16:1) + 1-acylglycerophosphocholine (18:0)  (cytoplasm)
   Genes: LRO1 [YNR008W]

25. PC (1-18:0, 2-18:1) diacylglycerol (1-16:0, 2-16:1) acyltransferase, ER membrane
   diglyceride (1-16:0, 2-16:1) + phosphatidylcholine (1-18:0, 2-18:1) <-> triglyceride (1-16:0, 2-16:1, 3-18:1) + 1-acylglycerophosphocholine (18:0)  (cytoplasm)
   Genes: LRO1 [YNR008W]

26. PE (1-16:0, 2-18:1) diacylglycerol (1-16:0, 2-16:1) acyltransferase, ER membrane
   diglyceride (1-16:0, 2-16:1) + phosphatidylethanolamine (1-16:0, 2-18:1) <-> triglyceride (1-16:0, 2-16:1, 3-18:1) + 1-acylglycerophosphoethanolamine (16:0)  (cytoplasm)
   Genes: LRO1 [YNR008W]

27. PE (1-16:1, 2-18:1) diacylglycerol (1-16:0, 2-16:1) acyltransferase, ER membrane
   diglyceride (1-16:0, 2-16:1) + phosphatidylethanolamine (1-16:1, 2-18:1) <-> triglyceride (1-16:0, 2-16:1, 3-18:1) + 1-acylglycerophosphoethanolamine (16:1)  (cytoplasm)
   Genes: LRO1 [YNR008W]

28. PE (1-18:0, 2-18:1) diacylglycerol (1-16:0, 2-16:1) acyltransferase, ER membrane
   diglyceride (1-16:0, 2-16:1) + phosphatidylethanolamine (1-18:0, 2-18:1) <-> triglyceride (1-16:0, 2-16:1, 3-18:1) + 1-acylglycerophosphoethanolamine (18:0)  (cytoplasm)
   Genes: LRO1 [YNR008W]

29. PE (1-18:1, 2-18:1) diacylglycerol (1-16:0, 2-16:1) acyltransferase, ER membrane
   diglyceride (1-16:0, 2-16:1) + phosphatidylethanolamine (1-18:1, 2-18:1) <-> triglyceride (1-16:0, 2-16:1, 3-18:1) + 1-acylglycerophosphoethanolamine (18:1)  (cytoplasm)
   Genes: LRO1 [YNR008W]

30. PC (1-16:0, 2-18:1) diacylglycerol (1-16:0, 2-16:1) acyltransferase, ER membrane
   diglyceride (1-16:0, 2-16:1) + phosphatidylcholine (1-16:0, 2-18:1) <-> triglyceride (1-16:0, 2-16:1, 3-18:1) + 1-acylglycerophosphocholine (16:0)  (cytoplasm)
   Genes: LRO1 [YNR008W]

31. PC (1-16:1, 2-18:1) diacylglycerol (1-16:0, 2-16:1) acyltransferase, ER membrane
   diglyceride (1-16:0, 2-16:1) + phosphatidylcholine (1-16:1, 2-18:1) <-> triglyceride (1-16:0, 2-16:1, 3-18:1) + 1-acylglycerophosphocholine (16:1)  (cytoplasm)
   Genes: LRO1 [YNR008W]

32. PC (1-18:1, 2-18:1) diacylglycerol (1-16:0, 2-16:1) acyltransferase, ER membrane
   diglyceride (1-16:0, 2-16:1) + phosphatidylcholine (1-18:1, 2-18:1) <-> triglyceride (1-16:0, 2-16:1, 3-18:1) + 1-acylglycerophosphocholine (18:1)  (cytoplasm)
   Genes: LRO1 [YNR008W]

33. PC (1-18:1, 2-18:1) diacylglycerol (1-16:1, 2-16:1) acyltransferase, ER membrane
   diglyceride (1-16:1, 2-16:1) + phosphatidylcholine (1-18:1, 2-18:1) <-> triglyceride (1-16:1, 2-16:1, 3-18:1) + 1-acylglycerophosphocholine (18:1)  (cytoplasm)
   Genes: LRO1 [YNR008W]

34. PE (1-16:0, 2-18:1) diacylglycerol (1-16:1, 2-16:1) acyltransferase, ER membrane
   diglyceride (1-16:1, 2-16:1) + phosphatidylethanolamine (1-16:0, 2-18:1) <-> triglyceride (1-16:1, 2-16:1, 3-18:1) + 1-acylglycerophosphoethanolamine (16:0)  (cytoplasm)
   Genes: LRO1 [YNR008W]

35. PE (1-16:1, 2-18:1) diacylglycerol (1-16:1, 2-16:1) acyltransferase, ER membrane
   diglyceride (1-16:1, 2-16:1) + phosphatidylethanolamine (1-16:1, 2-18:1) <-> triglyceride (1-16:1, 2-16:1, 3-18:1) + 1-acylglycerophosphoethanolamine (16:1)  (cytoplasm)
   Genes: LRO1 [YNR008W]

36. PE (1-18:0, 2-18:1) diacylglycerol (1-16:1, 2-16:1) acyltransferase, ER membrane
   diglyceride (1-16:1, 2-16:1) + phosphatidylethanolamine (1-18:0, 2-18:1) <-> triglyceride (1-16:1, 2-16:1, 3-18:1) + 1-acylglycerophosphoethanolamine (18:0)  (cytoplasm)
   Genes: LRO1 [YNR008W]

37. PE (1-18:1, 2-18:1) diacylglycerol (1-16:1, 2-16:1) acyltransferase, ER membrane
   diglyceride (1-16:1, 2-16:1) + phosphatidylethanolamine (1-18:1, 2-18:1) <-> triglyceride (1-16:1, 2-16:1, 3-18:1) + 1-acylglycerophosphoethanolamine (18:1)  (cytoplasm)
   Genes: LRO1 [YNR008W]

38. PC (1-16:0, 2-18:1) diacylglycerol (1-16:1, 2-16:1) acyltransferase, ER membrane
   diglyceride (1-16:1, 2-16:1) + phosphatidylcholine (1-16:0, 2-18:1) <-> triglyceride (1-16:1, 2-16:1, 3-18:1) + 1-acylglycerophosphocholine (16:0)  (cytoplasm)
   Genes: LRO1 [YNR008W]

39. PC (1-16:1, 2-18:1) diacylglycerol (1-16:1, 2-16:1) acyltransferase, ER membrane
   diglyceride (1-16:1, 2-16:1) + phosphatidylcholine (1-16:1, 2-18:1) <-> triglyceride (1-16:1, 2-16:1, 3-18:1) + 1-acylglycerophosphocholine (16:1)  (cytoplasm)
   Genes: LRO1 [YNR008W]

40. PC (1-18:0, 2-18:1) diacylglycerol (1-16:1, 2-16:1) acyltransferase, ER membrane
   diglyceride (1-16:1, 2-16:1) + phosphatidylcholine (1-18:0, 2-18:1) <-> triglyceride (1-16:1, 2-16:1, 3-18:1) + 1-acylglycerophosphocholine (18:0)  (cytoplasm)
   Genes: LRO1 [YNR008W]

41. PC (1-18:0, 2-16:1) diacylglycerol (1-18:0, 2-16:1) acyltransferase, ER membrane
   diglyceride (1-18:0, 2-16:1) + phosphatidylcholine (1-18:0, 2-16:1) <-> triglyceride (1-18:0, 2-16:1, 3-16:1) + 1-acylglycerophosphocholine (18:0)  (cytoplasm)
   Genes: LRO1 [YNR008W]

42. PE (1-16:0, 2-16:1) diacylglycerol (1-18:0, 2-16:1) acyltransferase, ER membrane
   diglyceride (1-18:0, 2-16:1) + phosphatidylethanolamine (1-16:0, 2-16:1) <-> triglyceride (1-18:0, 2-16:1, 3-16:1) + 1-acylglycerophosphoethanolamine (16:0)  (cytoplasm)
   Genes: LRO1 [YNR008W]

43. PE (1-16:1, 2-16:1) diacylglycerol (1-18:0, 2-16:1) acyltransferase, ER membrane
   diglyceride (1-18:0, 2-16:1) + phosphatidylethanolamine (1-16:1, 2-16:1) <-> triglyceride (1-18:0, 2-16:1, 3-16:1) + 1-acylglycerophosphoethanolamine (16:1)  (cytoplasm)
   Genes: LRO1 [YNR008W]

44. PE (1-18:0, 2-16:1) diacylglycerol (1-18:0, 2-16:1) acyltransferase, ER membrane
   diglyceride (1-18:0, 2-16:1) + phosphatidylethanolamine (1-18:0, 2-16:1) <-> triglyceride (1-18:0, 2-16:1, 3-16:1) + 1-acylglycerophosphoethanolamine (18:0)  (cytoplasm)
   Genes: LRO1 [YNR008W]

45. PE (1-18:1, 2-16:1) diacylglycerol (1-18:0, 2-16:1) acyltransferase, ER membrane
   diglyceride (1-18:0, 2-16:1) + phosphatidylethanolamine (1-18:1, 2-16:1) <-> triglyceride (1-18:0, 2-16:1, 3-16:1) + 1-acylglycerophosphoethanolamine (18:1)  (cytoplasm)
   Genes: LRO1 [YNR008W]

46. PC (1-16:0, 2-16:1) diacylglycerol (1-18:0, 2-16:1) acyltransferase, ER membrane
   diglyceride (1-18:0, 2-16:1) + phosphatidylcholine (1-16:0, 2-16:1) <-> triglyceride (1-18:0, 2-16:1, 3-16:1) + 1-acylglycerophosphocholine (16:0)  (cytoplasm)
   Genes: LRO1 [YNR008W]

47. PC (1-16:1, 2-16:1) diacylglycerol (1-18:0, 2-16:1) acyltransferase, ER membrane
   diglyceride (1-18:0, 2-16:1) + phosphatidylcholine (1-16:1, 2-16:1) <-> triglyceride (1-18:0, 2-16:1, 3-16:1) + 1-acylglycerophosphocholine (16:1)  (cytoplasm)
   Genes: LRO1 [YNR008W]

48. PC (1-18:1, 2-16:1) diacylglycerol (1-18:0, 2-16:1) acyltransferase, ER membrane
   diglyceride (1-18:0, 2-16:1) + phosphatidylcholine (1-18:1, 2-16:1) <-> triglyceride (1-18:0, 2-16:1, 3-16:1) + 1-acylglycerophosphocholine (18:1)  (cytoplasm)
   Genes: LRO1 [YNR008W]

49. PC (1-18:1, 2-18:1) diacylglycerol (1-18:0, 2-16:1) acyltransferase, ER membrane
   diglyceride (1-18:0, 2-16:1) + phosphatidylcholine (1-18:1, 2-18:1) <-> triglyceride (1-18:0, 2-16:1, 3-18:1) + 1-acylglycerophosphocholine (18:1)  (cytoplasm)
   Genes: LRO1 [YNR008W]

50. PE (1-16:0, 2-18:1) diacylglycerol (1-18:0, 2-16:1) acyltransferase, ER membrane
   diglyceride (1-18:0, 2-16:1) + phosphatidylethanolamine (1-16:0, 2-18:1) <-> triglyceride (1-18:0, 2-16:1, 3-18:1) + 1-acylglycerophosphoethanolamine (16:0)  (cytoplasm)
   Genes: LRO1 [YNR008W]

51. PE (1-16:1, 2-18:1) diacylglycerol (1-18:0, 2-16:1) acyltransferase, ER membrane
   diglyceride (1-18:0, 2-16:1) + phosphatidylethanolamine (1-16:1, 2-18:1) <-> triglyceride (1-18:0, 2-16:1, 3-18:1) + 1-acylglycerophosphoethanolamine (16:1)  (cytoplasm)
   Genes: LRO1 [YNR008W]

52. PE (1-18:0, 2-18:1) diacylglycerol (1-18:0, 2-16:1) acyltransferase, ER membrane
   diglyceride (1-18:0, 2-16:1) + phosphatidylethanolamine (1-18:0, 2-18:1) <-> triglyceride (1-18:0, 2-16:1, 3-18:1) + 1-acylglycerophosphoethanolamine (18:0)  (cytoplasm)
   Genes: LRO1 [YNR008W]

53. PE (1-18:1, 2-18:1) diacylglycerol (1-18:0, 2-16:1) acyltransferase, ER membrane
   diglyceride (1-18:0, 2-16:1) + phosphatidylethanolamine (1-18:1, 2-18:1) <-> triglyceride (1-18:0, 2-16:1, 3-18:1) + 1-acylglycerophosphoethanolamine (18:1)  (cytoplasm)
   Genes: LRO1 [YNR008W]

54. PC (1-16:0, 2-18:1) diacylglycerol (1-18:0, 2-16:1) acyltransferase, ER membrane
   diglyceride (1-18:0, 2-16:1) + phosphatidylcholine (1-16:0, 2-18:1) <-> triglyceride (1-18:0, 2-16:1, 3-18:1) + 1-acylglycerophosphocholine (16:0)  (cytoplasm)
   Genes: LRO1 [YNR008W]

55. PC (1-16:1, 2-18:1) diacylglycerol (1-18:0, 2-16:1) acyltransferase, ER membrane
   diglyceride (1-18:0, 2-16:1) + phosphatidylcholine (1-16:1, 2-18:1) <-> triglyceride (1-18:0, 2-16:1, 3-18:1) + 1-acylglycerophosphocholine (16:1)  (cytoplasm)
   Genes: LRO1 [YNR008W]

56. PC (1-18:0, 2-18:1) diacylglycerol (1-18:0, 2-16:1) acyltransferase, ER membrane
   diglyceride (1-18:0, 2-16:1) + phosphatidylcholine (1-18:0, 2-18:1) <-> triglyceride (1-18:0, 2-16:1, 3-18:1) + 1-acylglycerophosphocholine (18:0)  (cytoplasm)
   Genes: LRO1 [YNR008W]

57. PC (1-18:0, 2-16:1) diacylglycerol (1-18:1, 2-16:1) acyltransferase, ER membrane
   diglyceride (1-18:1, 2-16:1) + phosphatidylcholine (1-18:0, 2-16:1) <-> triglyceride (1-18:1, 2-16:1, 3-16:1) + 1-acylglycerophosphocholine (18:0)  (cytoplasm)
   Genes: LRO1 [YNR008W]

58. PE (1-16:0, 2-16:1) diacylglycerol (1-18:1, 2-16:1) acyltransferase, ER membrane
   diglyceride (1-18:1, 2-16:1) + phosphatidylethanolamine (1-16:0, 2-16:1) <-> triglyceride (1-18:1, 2-16:1, 3-16:1) + 1-acylglycerophosphoethanolamine (16:0)  (cytoplasm)
   Genes: LRO1 [YNR008W]

59. PE (1-16:1, 2-16:1) diacylglycerol (1-18:1, 2-16:1) acyltransferase, ER membrane
   diglyceride (1-18:1, 2-16:1) + phosphatidylethanolamine (1-16:1, 2-16:1) <-> triglyceride (1-18:1, 2-16:1, 3-16:1) + 1-acylglycerophosphoethanolamine (16:1)  (cytoplasm)
   Genes: LRO1 [YNR008W]

60. PE (1-18:0, 2-16:1) diacylglycerol (1-18:1, 2-16:1) acyltransferase, ER membrane
   diglyceride (1-18:1, 2-16:1) + phosphatidylethanolamine (1-18:0, 2-16:1) <-> triglyceride (1-18:1, 2-16:1, 3-16:1) + 1-acylglycerophosphoethanolamine (18:0)  (cytoplasm)
   Genes: LRO1 [YNR008W]

61. PE (1-18:1, 2-16:1) diacylglycerol (1-18:1, 2-16:1) acyltransferase, ER membrane
   diglyceride (1-18:1, 2-16:1) + phosphatidylethanolamine (1-18:1, 2-16:1) <-> triglyceride (1-18:1, 2-16:1, 3-16:1) + 1-acylglycerophosphoethanolamine (18:1)  (cytoplasm)
   Genes: LRO1 [YNR008W]

62. PC (1-16:0, 2-16:1) diacylglycerol (1-18:1, 2-16:1) acyltransferase, ER membrane
   diglyceride (1-18:1, 2-16:1) + phosphatidylcholine (1-16:0, 2-16:1) <-> triglyceride (1-18:1, 2-16:1, 3-16:1) + 1-acylglycerophosphocholine (16:0)  (cytoplasm)
   Genes: LRO1 [YNR008W]

63. PC (1-16:1, 2-16:1) diacylglycerol (1-18:1, 2-16:1) acyltransferase, ER membrane
   diglyceride (1-18:1, 2-16:1) + phosphatidylcholine (1-16:1, 2-16:1) <-> triglyceride (1-18:1, 2-16:1, 3-16:1) + 1-acylglycerophosphocholine (16:1)  (cytoplasm)
   Genes: LRO1 [YNR008W]

64. PC (1-18:1, 2-16:1) diacylglycerol (1-18:1, 2-16:1) acyltransferase, ER membrane
   diglyceride (1-18:1, 2-16:1) + phosphatidylcholine (1-18:1, 2-16:1) <-> triglyceride (1-18:1, 2-16:1, 3-16:1) + 1-acylglycerophosphocholine (18:1)  (cytoplasm)
   Genes: LRO1 [YNR008W]

65. PC (1-18:1, 2-18:1) diacylglycerol (1-18:1, 2-16:1) acyltransferase, ER membrane
   diglyceride (1-18:1, 2-16:1) + phosphatidylcholine (1-18:1, 2-18:1) <-> triglyceride (1-18:1, 2-16:1, 3-18:1) + 1-acylglycerophosphocholine (18:1)  (cytoplasm)
   Genes: LRO1 [YNR008W]

66. PE (1-16:0, 2-18:1) diacylglycerol (1-18:1, 2-16:1) acyltransferase, ER membrane
   diglyceride (1-18:1, 2-16:1) + phosphatidylethanolamine (1-16:0, 2-18:1) <-> triglyceride (1-18:1, 2-16:1, 3-18:1) + 1-acylglycerophosphoethanolamine (16:0)  (cytoplasm)
   Genes: LRO1 [YNR008W]

67. PE (1-16:1, 2-18:1) diacylglycerol (1-18:1, 2-16:1) acyltransferase, ER membrane
   diglyceride (1-18:1, 2-16:1) + phosphatidylethanolamine (1-16:1, 2-18:1) <-> triglyceride (1-18:1, 2-16:1, 3-18:1) + 1-acylglycerophosphoethanolamine (16:1)  (cytoplasm)
   Genes: LRO1 [YNR008W]

68. PE (1-18:0, 2-18:1) diacylglycerol (1-18:1, 2-16:1) acyltransferase, ER membrane
   diglyceride (1-18:1, 2-16:1) + phosphatidylethanolamine (1-18:0, 2-18:1) <-> triglyceride (1-18:1, 2-16:1, 3-18:1) + 1-acylglycerophosphoethanolamine (18:0)  (cytoplasm)
   Genes: LRO1 [YNR008W]

69. PE (1-18:1, 2-18:1) diacylglycerol (1-18:1, 2-16:1) acyltransferase, ER membrane
   diglyceride (1-18:1, 2-16:1) + phosphatidylethanolamine (1-18:1, 2-18:1) <-> triglyceride (1-18:1, 2-16:1, 3-18:1) + 1-acylglycerophosphoethanolamine (18:1)  (cytoplasm)
   Genes: LRO1 [YNR008W]

70. PC (1-16:0, 2-18:1) diacylglycerol (1-18:1, 2-16:1) acyltransferase, ER membrane
   diglyceride (1-18:1, 2-16:1) + phosphatidylcholine (1-16:0, 2-18:1) <-> triglyceride (1-18:1, 2-16:1, 3-18:1) + 1-acylglycerophosphocholine (16:0)  (cytoplasm)
   Genes: LRO1 [YNR008W]

71. PC (1-16:1, 2-18:1) diacylglycerol (1-18:1, 2-16:1) acyltransferase, ER membrane
   diglyceride (1-18:1, 2-16:1) + phosphatidylcholine (1-16:1, 2-18:1) <-> triglyceride (1-18:1, 2-16:1, 3-18:1) + 1-acylglycerophosphocholine (16:1)  (cytoplasm)
   Genes: LRO1 [YNR008W]

72. PC (1-18:0, 2-18:1) diacylglycerol (1-18:1, 2-16:1) acyltransferase, ER membrane
   diglyceride (1-18:1, 2-16:1) + phosphatidylcholine (1-18:0, 2-18:1) <-> triglyceride (1-18:1, 2-16:1, 3-18:1) + 1-acylglycerophosphocholine (18:0)  (cytoplasm)
   Genes: LRO1 [YNR008W]

73. PC (1-18:0, 2-16:1) diacylglycerol (1-16:0, 2-18:1) acyltransferase, ER membrane
   diglyceride (1-16:0, 2-18:1) + phosphatidylcholine (1-18:0, 2-16:1) <-> triglyceride (1-16:0, 2-18:1, 3-16:1) + 1-acylglycerophosphocholine (18:0)  (cytoplasm)
   Genes: LRO1 [YNR008W]

74. PE (1-16:0, 2-16:1) diacylglycerol (1-16:0, 2-18:1) acyltransferase, ER membrane
   diglyceride (1-16:0, 2-18:1) + phosphatidylethanolamine (1-16:0, 2-16:1) <-> triglyceride (1-16:0, 2-18:1, 3-16:1) + 1-acylglycerophosphoethanolamine (16:0)  (cytoplasm)
   Genes: LRO1 [YNR008W]

75. PE (1-16:1, 2-16:1) diacylglycerol (1-16:0, 2-18:1) acyltransferase, ER membrane
   diglyceride (1-16:0, 2-18:1) + phosphatidylethanolamine (1-16:1, 2-16:1) <-> triglyceride (1-16:0, 2-18:1, 3-16:1) + 1-acylglycerophosphoethanolamine (16:1)  (cytoplasm)
   Genes: LRO1 [YNR008W]

76. PE (1-18:0, 2-16:1) diacylglycerol (1-16:0, 2-18:1) acyltransferase, ER membrane
   diglyceride (1-16:0, 2-18:1) + phosphatidylethanolamine (1-18:0, 2-16:1) <-> triglyceride (1-16:0, 2-18:1, 3-16:1) + 1-acylglycerophosphoethanolamine (18:0)  (cytoplasm)
   Genes: LRO1 [YNR008W]

77. PE (1-18:1, 2-16:1) diacylglycerol (1-16:0, 2-18:1) acyltransferase, ER membrane
   diglyceride (1-16:0, 2-18:1) + phosphatidylethanolamine (1-18:1, 2-16:1) <-> triglyceride (1-16:0, 2-18:1, 3-16:1) + 1-acylglycerophosphoethanolamine (18:1)  (cytoplasm)
   Genes: LRO1 [YNR008W]

78. PC (1-16:0, 2-16:1) diacylglycerol (1-16:0, 2-18:1) acyltransferase, ER membrane
   diglyceride (1-16:0, 2-18:1) + phosphatidylcholine (1-16:0, 2-16:1) <-> triglyceride (1-16:0, 2-18:1, 3-16:1) + 1-acylglycerophosphocholine (16:0)  (cytoplasm)
   Genes: LRO1 [YNR008W]

79. PC (1-16:1, 2-16:1) diacylglycerol (1-16:0, 2-18:1) acyltransferase, ER membrane
   diglyceride (1-16:0, 2-18:1) + phosphatidylcholine (1-16:1, 2-16:1) <-> triglyceride (1-16:0, 2-18:1, 3-16:1) + 1-acylglycerophosphocholine (16:1)  (cytoplasm)
   Genes: LRO1 [YNR008W]

80. PC (1-18:1, 2-16:1) diacylglycerol (1-16:0, 2-18:1) acyltransferase, ER membrane
   diglyceride (1-16:0, 2-18:1) + phosphatidylcholine (1-18:1, 2-16:1) <-> triglyceride (1-16:0, 2-18:1, 3-16:1) + 1-acylglycerophosphocholine (18:1)  (cytoplasm)
   Genes: LRO1 [YNR008W]

81. PC (1-18:1, 2-18:1) diacylglycerol (1-16:0, 2-18:1) acyltransferase, ER membrane
   diglyceride (1-16:0, 2-18:1) + phosphatidylcholine (1-18:1, 2-18:1) <-> triglyceride (1-16:0, 2-18:1, 3-18:1) + 1-acylglycerophosphocholine (18:1)  (cytoplasm)
   Genes: LRO1 [YNR008W]

Subsystem: Glycerolipid metabolism